Cardiolipin Biosynthesis CL(20:4(5Z,8Z,11Z,14Z)/18:0/20:4(5Z,8Z,11Z,14Z)/18:0) (SMP0029617, PW030494)

Organism: Homo sapiens
Category: Metabolic

Reactions and transport:
1. NADH + Dihydroxyacetone phosphate + Hydrogen Ion => NAD + Glycerol 3-phosphate; catalysed by Glycerol-3-phosphate dehydrogenase [NAD(+)], cytoplasmic (GPD1)
2. Arachidonyl-CoA + Glycerol 3-phosphate => Coenzyme A + LPA(20:4(5Z,8Z,11Z,14Z)/0:0); catalysed by Glycerol-3-phosphate acyltransferase 1, mitochondrial (GPAM)
3. Stearoyl-CoA + LPA(20:4(5Z,8Z,11Z,14Z)/0:0) => Coenzyme A + PA(20:4(5Z,8Z,11Z,14Z)/18:0); catalysed by 1-acyl-sn-glycerol-3-phosphate acyltransferase epsilon (AGPAT5)
4. Cytidine triphosphate + PA(20:4(5Z,8Z,11Z,14Z)/18:0) => CDP-DG(20:4(5Z,8Z,11Z,14Z)/18:0) + Pyrophosphate; catalysed by Phosphatidate cytidylyltransferase 2 (CDS2); EC 2.7.7.41
5. CDP-DG(20:4(5Z,8Z,11Z,14Z)/18:0) + Glycerol 3-phosphate => Cytidine monophosphate + PGP(20:4(5Z,8Z,11Z,14Z)/18:0); catalysed by CDP-diacylglycerol--glycerol-3-phosphate 3-phosphatidyltransferase, mitochondrial (PGS1); EC 2.7.8.5
6. Water + PGP(20:4(5Z,8Z,11Z,14Z)/18:0) => PG(20:4(5Z,8Z,11Z,14Z)/18:0) + Phosphate; catalysed by Phosphatidylglycerophosphatase and protein-tyrosine phosphatase 1 (PTPMT1)
7. CDP-DG(20:4(5Z,8Z,11Z,14Z)/18:0) + PG(20:4(5Z,8Z,11Z,14Z)/18:0) => Cytidine monophosphate + CL(20:4(5Z,8Z,11Z,14Z)/18:0/20:4(5Z,8Z,11Z,14Z)/18:0); catalysed by Cardiolipin synthase (CRLS1)

Linked pathways:
Glycolysis via Dihydroxyacetone phosphate

Proteins:
Phosphatidate cytidylyltransferase 2 (CDS2, O95674); Cardiolipin synthase (CRLS1, Q9UJA2); CDP-diacylglycerol--glycerol-3-phosphate 3-phosphatidyltransferase, mitochondrial (PGS1, Q32NB8); Glycerol-3-phosphate acyltransferase 1, mitochondrial (GPAM, Q9HCL2); Glycerol-3-phosphate dehydrogenase [NAD(+)], cytoplasmic (GPD1, P21695); Phosphatidylglycerophosphatase and protein-tyrosine phosphatase 1 (PTPMT1, Q8WUK0); 1-acyl-sn-glycerol-3-phosphate acyltransferase epsilon (AGPAT5, Q9NUQ2)

Metabolites:
Arachidonyl-CoA; CDP-DG(20:4(5Z,8Z,11Z,14Z)/18:0); CL(20:4(5Z,8Z,11Z,14Z)/18:0/20:4(5Z,8Z,11Z,14Z)/18:0); Coenzyme A; Cytidine monophosphate; Cytidine triphosphate; Dihydroxyacetone phosphate; Glycerol 3-phosphate; Hydrogen Ion; LPA(20:4(5Z,8Z,11Z,14Z)/0:0); NAD; NADH; PA(20:4(5Z,8Z,11Z,14Z)/18:0); PG(20:4(5Z,8Z,11Z,14Z)/18:0); PGP(20:4(5Z,8Z,11Z,14Z)/18:0); Phosphate; Pyrophosphate; Stearoyl-CoA; Water

Summary:
Cardiolipin (CL) is an important component of the inner mitochondrial membrane where it constitutes about 20% of the total lipid composition. It is essential for the optimal function of numerous enzymes that are involved in mitochondrial energy metabolism. (Wikipedia) Cardiolipin biosynthesis occurs mainly in the mitochondria, but there also exists an alternative synthesis route for CDP-diacylglycerol that takes place in the endoplasmic reticulum. This second route may supplement this pathway. All membrane-localized enzymes are coloured dark green in the image. First, dihydroxyacetone phosphate (or glycerone phosphate) from glycolysis is used by the cytosolic enzyme glycerol-3-phosphate dehydrogenase [NAD(+)] to synthesize sn-glycerol 3-phosphate. Second, the mitochondrial outer membrane enzyme glycerol-3-phosphate acyltransferase esterifies an acyl-group to the sn-1 position of sn-glycerol 3-phosphate to form 1-acyl-sn-glycerol 3-phosphate (lysophosphatidic acid or LPA). Third, the enzyme 1-acyl-sn-glycerol-3-phosphate acyltransferase converts LPA into phosphatidic acid (PA or 1,2-diacyl-sn-glycerol 3-phosphate) by esterifying an acyl-group to the sn-2 position of the glycerol backbone. PA is then transferred to the inner mitochondrial membrane to continue cardiolipin synthesis. Fourth, magnesium-dependent phosphatidate cytidylyltransferase catalyzes the conversion of PA into CDP-diacylglycerol. Fifth, CDP-diacylglycerol--glycerol-3-phosphate 3-phosphatidyltransferase synthesizes phosphatidylglycerophosphate (PGP). Sixth, phosphatidylglycerophosphatase and protein-tyrosine phosphatase dephosphorylates PGP to form phosphatidylglycerol (PG). Last, cardiolipin synthase catalyzes the synthesis of cardiolipin by transferring a phosphatidyl group from a second CDP-diacylglycerol to PG. It requires a divalent metal cation cofactor.

References:
PMID 16678169, PMID 21173190, PMID 22409430, PMID 18238778, PMID 16460752, PMID 24549054, PMID 7772607, PMID 14702039, PMID 17974005